One subsystem of CP022560 (sDiegoMart/coralme), a genome-scale metabolic model of an organism or community that the file does not name: 68 reactions and 42 genes.
The model file names no subsystems; reactions are grouped by the subsystem or pathway that their identifiers have in BiGG, VMH, KEGG or MetaCyc, so a group may be only a fragment of its pathway.

1. AMP nucleosidase, EC 3.2.2.4
   H2O + AMP => Adenine + Alpha-D-Ribose 5-phosphate  (cytosol)
   Genes: G_PA14_12490 [CHR26_10930]
   MetaNetX MNXR95827

2. Adenine phosphoribosyltransferase, EC 2.4.2.7, 2.4.2.8
   Adenine + 5-Phospho-alpha-D-ribose 1-diphosphate => AMP + Diphosphate  (cytosol)
   Genes: G_PA14_44500 [CHR26_17475]
   Rhea 16609, 16610; KEGG R00190; MetaNetX MNXR95482

3. Purine-nucleoside phosphorylase (Adenosine), EC 2.4.2.1
   Phosphate + Adenosine <=> Adenine + Alpha-D-Ribose 1-phosphate  (cytosol)
   Genes: G_PA14_44140 [CHR26_17565]
   Rhea 27642, 27643; KEGG R01561; MetaNetX MNXR103343

4. Pyrimidine-nucleoside phosphorylase (uracil), EC 2.4.2.2, 2.4.2.3
   Phosphate + Uridine <=> Uracil + Alpha-D-Ribose 1-phosphate  (cytosol)
   Genes: G_PA14_44140 [CHR26_17565]
   Rhea 24388, 24389; KEGG R01876; MetaNetX MNXR103377

5. Deoxyuridine phosphorylase, EC 2.4.2.4, 2.4.2.2, 2.4.2.3, 2.4.2.1
   Phosphate + Deoxyuridine <=> 2-Deoxy-D-ribose 1-phosphate + Uracil  (cytosol)
   Genes: G_PA14_44140 [CHR26_17565]
   Rhea 22827, 22826; KEGG R02484; MetaNetX MNXR97818

6. Uracil phosphoribosyltransferase, EC 2.4.2.9
   5-Phospho-alpha-D-ribose 1-diphosphate + Uracil => Diphosphate + UMP  (cytosol)
   Genes: G_PA14_61470 [CHR26_03590] or G_PA14_05270 [CHR26_09830]
   Rhea 13017, 13018; KEGG R00966; MetaNetX MNXR105142

7. 5'-nucleotidase (UMP), EC 3.1.3.5
   H2O + UMP => Phosphate + Uridine  (cytosol)
   Genes: G_PA14_17450 [CHR26_01625]
   Rhea 29359, 29360; KEGG R00963; MetaNetX MNXR102032

8. UMP kinase, EC 2.7.4.14, 2.7.4.22, 2.7.4.4
   ATP + UMP <=> ADP + UDP  (cytosol)
   Genes: G_PA14_17080 [CHR26_01755]
   Rhea 24400, 24401; KEGG R00158; MetaNetX MNXR105118

9. Ap4A hydrolase, EC 3.6.1.41
   H2O + P1,P4-Bis(5'-adenosyl) tetraphosphate => 2 ADP + 2 H+  (cytosol)
   Genes: G_PA14_07700 [CHR26_05495]
   Rhea 24252, 24253; KEGG R00125; MetaNetX MNXR95856

10. ATP amine hydrolysis (spontaneous), EC 3.5.4.18, 3.5.4.17
   ATP + H2O + H+ => Ammonium + ITP  (cytosol)
   Genes: G_PA_s0001 [PA_s0001]
   Rhea 13038, 13037; KEGG R00088; MetaNetX MNXR96130

11. Nucleoside triphosphate pyrophosphorylase (itp), EC 3.6.1.-, 3.6.1.8, 3.6.1.9, 3.6.1.66
   H2O + ITP => H+ + Diphosphate + IMP  (cytosol)
   Genes: G_PA14_05050 [CHR26_09315]
   Rhea 29399, 29400; KEGG R00720; MetaNetX MNXR102056

12. 5'-nucleotidase (IMP), EC 3.1.3.5, 3.1.3.99
   H2O + IMP => Phosphate + Inosine  (cytosol)
   Genes: G_PA14_17450 [CHR26_01625]
   Rhea 27718, 27719; KEGG R01126; MetaNetX MNXR102030

13. Inosine hydrolase, EC 3.2.2.1, 3.2.2.2, 3.2.2.8
   H2O + Inosine => Hypoxanthine + D-Ribose  (cytosol)
   Genes: G_PA14_01760 [CHR26_19310]
   Rhea 16657, 16658; KEGG R01770; MetaNetX MNXR100844

14. Hypoxanthine dehydrogenase, EC 1.17.1.4
   H2O + NAD+ + Hypoxanthine => H+ + NADH + Xanthine  (cytosol)
   Genes: G_PA14_44740 [CHR26_17335] and G_PA14_44710 [CHR26_17340] and G_PA14_44760 [CHR26_17330]
   Rhea 24670, 24671; KEGG R01768; MetaNetX MNXR100747

15. Xanthine dehydrogenase, EC 1.17.1.4
   H2O + NAD+ + Xanthine => H+ + NADH + Urate  (cytosol)
   Genes: G_PA14_44740 [CHR26_17335] and G_PA14_44710 [CHR26_17340] and G_PA14_44760 [CHR26_17330]
   Rhea 16669, 16670; KEGG R02103; MetaNetX MNXR105225

16. Xanthine phosphoribosyltransferase, EC 2.4.2.22, 2.4.2.8
   5-Phospho-alpha-D-ribose 1-diphosphate + Xanthine => Diphosphate + Xanthosine 5'-phosphate  (cytosol)
   Genes: G_PA14_61460 [CHR26_03585] or G_PA14_69940 [CHR26_08470]
   Rhea 10800, 10801; KEGG R02142; MetaNetX MNXR105243

17. 5'-nucleotidase (XMP), EC 3.1.3.5
   H2O + Xanthosine 5'-phosphate => Phosphate + Xanthosine  (cytosol)
   Genes: G_PA14_17450 [CHR26_01625]
   Rhea 28530, 28531; KEGG R02719; MetaNetX MNXR102029

18. Xanthosine hydrolase, EC 3.2.2.1
   H2O + Xanthosine => D-Ribose + Xanthine  (cytosol)
   Genes: G_PA14_01760 [CHR26_19310]
   Rhea 27994, 27995; KEGG R02143; MetaNetX MNXR105245

19. Hypoxanthine phosphoribosyltransferase (Hypoxanthine), EC 2.4.2.8
   5-Phospho-alpha-D-ribose 1-diphosphate + Hypoxanthine => Diphosphate + IMP  (cytosol)
   Genes: G_PA14_61460 [CHR26_03585]
   Rhea 17973, 17974; KEGG R01132; MetaNetX MNXR100752

20. Carbamate deaminase, EC 4.2.1.104, 3.5.1.110
   2 H+ + Carbamate => Ammonium + CO2  (cytosol)
   Genes: G_PA_s0001 [PA_s0001]
   Rhea 15649, 15650; KEGG R07316; MetaNetX MNXR96481

21. Cytidylate kinase (CMP), EC 2.7.4.14, 2.7.4.25
   ATP + CMP <=> ADP + CDP  (cytosol)
   Genes: G_PA14_23320 [CHR26_00895]
   Rhea 11600, 11601; KEGG R00512; MetaNetX MNXR97047

22. Nucleoside-diphosphate kinase (ATP:CDP), EC 2.7.4.6
   ATP + CDP <=> ADP + CTP  (cytosol)
   Genes: G_PA14_14820 [CHR26_03000]
   Rhea 25237, 25238; KEGG R00570; MetaNetX MNXR101936

23. Nucleoside triphosphate pyrophosphorylase (ctp), EC 3.6.1.65, 3.6.1.8, 3.6.1.9
   H2O + CTP => H+ + Diphosphate + CMP  (cytosol)
   Genes: G_PA14_52160 [CHR26_01445]
   Rhea 27762, 27763; KEGG R00515; MetaNetX MNXR102053

24. Ribonucleoside-diphosphate reductase (CDP), EC 1.17.4.1
   Reduced thioredoxin + CDP => H2O + Oxidized thioredoxin + DCDP  (cytosol)
   Genes: G_PA14_49470 [CHR26_14290] and G_PA14_49460 [CHR26_14295] and G_PA14_69200 [CHR26_08685]
   KEGG R02024; MetaNetX MNXR104064

25. Cytidylate kinase (dCMP), EC 2.7.4.13, 2.7.4.14, 2.7.4.25
   ATP + DCMP <=> ADP + DCDP  (cytosol)
   Genes: G_PA14_23320 [CHR26_00895]
   Rhea 25094, 25095; KEGG R01665; MetaNetX MNXR97053

26. Nucleoside-diphosphate kinase (ATP:dCDP), EC 2.7.4.6
   ATP + DCDP <=> ADP + DCTP  (cytosol)
   Genes: G_PA14_14820 [CHR26_03000]
   Rhea 27678, 27679; KEGG R02326; MetaNetX MNXR101939

27. DCTP deaminase, EC 3.5.4.13, 3.6.1.23
   H2O + H+ + DCTP => Ammonium + DUTP  (cytosol)
   Genes: G_PA14_19090 [CHR26_13850]
   Rhea 22680, 22681; KEGG R02325; MetaNetX MNXR97201

28. DUTP diphosphatase, EC 3.6.1.-, 3.6.1.23, 3.6.1.9
   H2O + DUTP => H+ + Diphosphate + DUMP  (cytosol)
   Genes: G_PA14_70260 [CHR26_08370]
   Rhea 10248, 10249; KEGG R02100; MetaNetX MNXR97822

29. 5'-nucleotidase (dUMP), EC 3.1.3.5, 3.1.3.89
   H2O + DUMP => Phosphate + Deoxyuridine  (cytosol)
   Genes: G_PA14_17450 [CHR26_01625]
   Rhea 29355, 29356; KEGG R02102; MetaNetX MNXR102028

30. Thymidylate synthase, EC 2.1.1.45
   DUMP + 5,10-Methylenetetrahydrofolate => 7,8-Dihydrofolate + DTMP  (cytosol)
   Genes: G_PA14_04480 [PA14_04480]
   Rhea 12104, 12105; KEGG R02101; MetaNetX MNXR104889

31. DTMP kinase, EC 2.7.4.12, 2.7.4.13, 2.7.4.9
   ATP + DTMP <=> ADP + DTDP  (cytosol)
   Genes: G_PA14_25740 [CHR26_00155]
   Rhea 13517, 13518; KEGG R02094; MetaNetX MNXR97804

32. Nucleoside-diphosphate kinase (ATP:dTDP), EC 2.7.4.6
   ATP + DTDP <=> ADP + DTTP  (cytosol)
   Genes: G_PA14_14820 [CHR26_03000]
   Rhea 27682, 27683; KEGG R02093; MetaNetX MNXR101937

33. 5'-nucleotidase (dTMP), EC 3.1.3.35, 3.1.3.5, 3.1.3.89
   H2O + DTMP => Phosphate + Thymidine  (cytosol)
   Genes: G_PA14_17450 [CHR26_01625]
   Rhea 11080, 11081; KEGG R01569; MetaNetX MNXR102035

34. Nucleoside-diphosphate kinase (ATP:dUDP), EC 2.7.4.6
   ATP + DUDP <=> ADP + DUTP  (cytosol)
   Genes: G_PA14_14820 [CHR26_03000]
   Rhea 28582, 28583; KEGG R02331; MetaNetX MNXR101938

35. Deoxyadenylate kinase, EC 2.7.4.11, 2.7.4.13, 2.7.4.3
   ATP + DAMP <=> ADP + DADP  (cytosol)
   Genes: G_PA14_16700 [CHR26_01910]
   Rhea 23100, 23101; KEGG R01547; MetaNetX MNXR96117

36. Nucleoside-diphosphate kinase (ATP:dADP), EC 2.7.4.6
   ATP + DADP <=> ADP + DATP  (cytosol)
   Genes: G_PA14_14820 [CHR26_03000]
   Rhea 27674, 27675; KEGG R01137; MetaNetX MNXR101940

37. Diguanylate cyclase, EC 2.7.7.65
   2 GTP => 2 Diphosphate + Cyclic diguanosine monophosphate  (cytosol)
   Genes: G_PA14_16500 [CHR26_01970] or G_PA14_42220 [CHR26_20815] or G_PA14_49890 [CHR26_11955]
   MetaNetX MNXR97353

38. GTP amine hydrolysis (spontaneous)
   H2O + H+ + GTP => Ammonium + XTP  (cytosol)
   Genes: G_PA_s0001 [PA_s0001]
   MetaNetX MNXR100459

39. Nucleoside triphosphate pyrophosphorylase (xtp), EC 3.6.1.-, 3.6.1.66
   H2O + XTP => H+ + Diphosphate + Xanthosine 5'-phosphate  (cytosol)
   Genes: G_PA14_05050 [CHR26_09315]
   Rhea 28610, 28611; KEGG R02720; MetaNetX MNXR102051

40. Guanylate cyclase, EC 4.6.1.1, 4.6.1.2, 2.7.7.65
   GTP => Diphosphate + 3',5'-Cyclic GMP  (cytosol)
   Genes: G_PA14_45930 [CHR26_06840] or G_PA14_42220 [CHR26_20815] or G_PA14_16500 [CHR26_01970] or G_PA14_49890 [CHR26_11955]
   Rhea 13665, 13666; KEGG R00434; MetaNetX MNXR100463

41. 3',5'-cyclic-nucleotide phosphodiesterase, EC 3.1.4.35, 3.1.4.17
   H2O + 3',5'-Cyclic GMP => H+ + GMP  (cytosol)
   Genes: G_PA14_53140 [CHR26_00945] or G_PA14_56790 [CHR26_13030]
   Rhea 16958, 16957; KEGG R01234; MetaNetX MNXR100078

42. Guanylate kinase (GMP:ATP), EC 2.7.4.8
   ATP + GMP <=> ADP + GDP  (cytosol)
   Genes: G_PA14_70440 [CHR26_08335]
   Rhea 20780, 20781; KEGG R00332; MetaNetX MNXR100144

43. 5'-nucleotidase (GMP), EC 3.1.3.5
   H2O + GMP => Phosphate + Guanosine  (cytosol)
   Genes: G_PA14_17450 [CHR26_01625]
   Rhea 27714, 27715; KEGG R01227; MetaNetX MNXR100381

44. Guanine deaminase, EC 3.5.4.3
   H2O + H+ + Guanine => Ammonium + Xanthine  (cytosol)
   Genes: G_PA14_44770 [CHR26_17325]
   Rhea 14665, 14666; KEGG R01676; MetaNetX MNXR100464

45. Guanine phosphoribosyltransferase, EC 2.4.2.22, 2.4.2.7, 2.4.2.8
   5-Phospho-alpha-D-ribose 1-diphosphate + Guanine => Diphosphate + GMP  (cytosol)
   Genes: G_PA14_61460 [CHR26_03585]
   Rhea 25424, 25425; KEGG R01229; MetaNetX MNXR100409

46. Linear diguanylate phosphodiesterase
   H2O + 5-Phosphoguanylyl(3->5)guanosine => H+ + 2 GMP  (cytosol)
   Genes: G_PA14_60870 [CHR26_03950]
   MetaNetX MNXR101036

47. Nucleoside-diphosphate kinase (ATP:GDP), EC 2.7.4.6
   ATP + GDP <=> ADP + GTP  (cytosol)
   Genes: G_PA14_14820 [CHR26_03000]
   Rhea 27686, 27687; KEGG R00330; MetaNetX MNXR96119

48. Nucleoside-diphosphate kinase (ATP:UDP), EC 2.7.4.6
   ATP + UDP <=> ADP + UTP  (cytosol)
   Genes: G_PA14_14820 [CHR26_03000]
   Rhea 25098, 25099; KEGG R00156; MetaNetX MNXR101935

49. Nucleoside triphosphate pyrophosphorylase (utp), EC 3.6.1.8, 3.6.1.9
   H2O + UTP => H+ + Diphosphate + UMP  (cytosol)
   Genes: G_PA14_52160 [CHR26_01445] or G_PA14_58110 [CHR26_02745]
   Rhea 29395, 29396; KEGG R00662; MetaNetX MNXR102055

50. Nicotinate-nucleotide adenylyltransferase, EC 2.7.7.1, 2.7.7.18
   ATP + H+ + Nicotinate D-ribonucleotide <=> Diphosphate + Deamino-NAD+  (cytosol)
   Genes: G_PA14_12020 [CHR26_10760]
   Rhea 22860, 22861; KEGG R03005; MetaNetX MNXR101978

51. 5'-nucleotidase (dCMP), EC 3.1.3.5, 3.1.3.89
   H2O + DCMP => Phosphate + Deoxycytidine  (cytosol)
   Genes: G_PA14_17450 [CHR26_01625]
   Rhea 29363, 29364; KEGG R01664; MetaNetX MNXR102033

52. 5'-nucleotidase (CMP), EC 3.1.3.5, 3.1.3.91
   H2O + CMP => Phosphate + Cytidine  (cytosol)
   Genes: G_PA14_17450 [CHR26_01625]
   Rhea 29367, 29368; KEGG R00511; MetaNetX MNXR102034

53. 5'-nucleotidase (dAMP), EC 3.1.3.5, 3.1.3.89
   H2O + DAMP => Phosphate + Deoxyadenosine  (cytosol)
   Genes: G_PA14_17450 [CHR26_01625]
   Rhea 29371, 29372; KEGG R02088; MetaNetX MNXR102036

54. Deoxyadenosine deaminase, EC 3.5.4.4
   H2O + H+ + Deoxyadenosine => Ammonium + Deoxyinosine  (cytosol)
   Genes: G_PA14_01830 [CHR26_04275]
   Rhea 28190, 28191; KEGG R02556; MetaNetX MNXR97076

55. 5'-nucleotidase (AMP), EC 3.1.3.5
   H2O + AMP => Phosphate + Adenosine  (cytosol)
   Genes: G_PA14_17450 [CHR26_01625]
   Rhea 29375, 29376; KEGG R00183; MetaNetX MNXR102037

56. Adenosine deaminase, EC 3.5.4.4
   H2O + H+ + Adenosine => Ammonium + Inosine  (cytosol)
   Genes: G_PA14_01830 [CHR26_04275]
   Rhea 24408, 24409; KEGG R01560; MetaNetX MNXR95432

57. Nucleoside triphosphate pyrophosphorylase (atp), EC 3.6.1.8, 3.6.1.9
   ATP + H2O => H+ + AMP + Diphosphate  (cytosol)
   Genes: G_PA14_52160 [CHR26_01445]
   Rhea 14245, 14246; KEGG R00087; MetaNetX MNXR102054

58. Peroxyaminoacrylate reductase
   NADH + Peroxyaminoacrylate => H2O + NAD+ + 3-Aminoacrylate  (cytosol)
   Genes: G_PA14_70480 [CHR26_08300]
   MetaNetX MNXR103056

59. 3-aminoacrylate hydrolase, EC 3.5.1.-
   H2O + H+ + 3-Aminoacrylate => Ammonium + Malonate semialdehyde  (cytosol)
   Genes: G_PA14_24610 [CHR26_27960]
   Rhea 34950, 34948; KEGG R09983; MetaNetX MNXR94854

60. Ribonucleoside-diphosphate reductase (ADP), EC 1.17.4.1
   ADP + Reduced thioredoxin => H2O + DADP + Oxidized thioredoxin  (cytosol)
   Genes: G_PA14_49470 [CHR26_14290] and G_PA14_49460 [CHR26_14295] and G_PA14_69200 [CHR26_08685]
   KEGG R02017; MetaNetX MNXR104060

61. Ribonucleoside-diphosphate reductase (GDP), EC 1.17.4.1
   GDP + Reduced thioredoxin => H2O + DGDP + Oxidized thioredoxin  (cytosol)
   Genes: G_PA14_49470 [CHR26_14290] and G_PA14_49460 [CHR26_14295] and G_PA14_69200 [CHR26_08685]
   KEGG R02019; MetaNetX MNXR104062

62. Deoxyguanylate kinase (dGMP:ATP), EC 2.7.4.12, 2.7.4.13, 2.7.4.8
   ATP + DGMP <=> ADP + DGDP  (cytosol)
   Genes: G_PA14_70440 [CHR26_08335]
   Rhea 12697, 12698; KEGG R02090; MetaNetX MNXR97320

63. Nucleoside-diphosphate kinase (ATP:dGDP), EC 2.7.4.6
   ATP + DGDP <=> ADP + DGTP  (cytosol)
   Genes: G_PA14_14820 [CHR26_03000]
   Rhea 27690, 27691; KEGG R01857; MetaNetX MNXR96118

64. Nucleoside triphosphate tripolyhydrolase, EC 3.1.5.1
   H2O + DGTP => Inorganic triphosphate + Deoxyguanosine  (cytosol)
   Genes: G_PA14_24730 [CHR26_29110]
   Rhea 15193, 15194; KEGG R01856; MetaNetX MNXR102057

65. Nucleoside triphosphate pyrophosphorylase (dgtp), EC 3.6.1.-, 3.6.1.19, 3.6.1.9, 3.6.1.8
   H2O + DGTP => H+ + Diphosphate + DGMP  (cytosol)
   Genes: G_PA14_52160 [CHR26_01445]
   Rhea 28362, 28363; KEGG R01855; MetaNetX MNXR102049

66. 5'-nucleotidase (dGMP), EC 3.1.3.5, 3.1.3.89
   H2O + DGMP => Phosphate + Deoxyguanosine  (cytosol)
   Genes: G_PA14_17450 [CHR26_01625]
   Rhea 29379, 29380; KEGG R01968; MetaNetX MNXR102038

67. Ribonucleoside-diphosphate reductase (UDP), EC 1.17.4.1
   UDP + Reduced thioredoxin => H2O + Oxidized thioredoxin + DUDP  (cytosol)
   Genes: G_PA14_49470 [CHR26_14290] and G_PA14_49460 [CHR26_14295] and G_PA14_69200 [CHR26_08685]
   KEGG R02018; MetaNetX MNXR104066

68. Nucleoside triphosphate pyrophosphorylase (gtp), EC 3.6.1.-, 3.6.1.8, 3.6.1.9
   H2O + GTP => H+ + Diphosphate + GMP  (cytosol)
   Genes: G_PA14_52160 [CHR26_01445]
   Rhea 29391, 29392; KEGG R00426; MetaNetX MNXR102052

Subsystem: Nucleotide Salvage Pathway